One subsystem of Staphylococcus_warneri (RamanLab/Metabolic-Modelling-of-the-ISS-Microbiome), a genome-scale metabolic model of Staphylococcus warneri: 18 reactions and 7 genes.
The model file names no subsystems; reactions are grouped by the subsystem or pathway that their identifiers have in BiGG, VMH, KEGG or MetaCyc, so a group may be only a fragment of its pathway.

reaction | equation | compartment | EC | gene rule | PMID
Uroporphyrinogen I carboxy-lyase | 4 H+ + UroporphyrinogenI <=> 4 CO2 + CoproporphyrinogenI | cytosol | 4.1.1.37 | hemE | -
5-aminolevulinate hydro-lyase (adding 5-aminolevulinate and cyclizing; porphobilinogen-forming) | 2 5-Aminolevulinate => 2 H2O + H+ + Porphobilinogen | cytosol | 4.2.1.24 | hemB | -
porphobilinogen:(4-[2-carboxyethyl]-3-[carboxymethyl]pyrrol-2-yl)methyltransferase (hydrolysing) | H2O + 4 Porphobilinogen => 4 NH3 + Hydroxymethylbilane | cytosol | 2.5.1.61, 4.3.1.8 | hemC | -
Hydroxymethylbilane hydro-lyase(cyclizing) | Hydroxymethylbilane <=> H2O + UroporphyrinogenIII | cytosol | 4.2.1.75 | D3P10_RS05765 | -
Uroporphyrinogen-III carboxy-lyase | 4 H+ + UroporphyrinogenIII <=> 4 CO2 + CoproporphyrinogenIII | cytosol | 4.1.1.37 | hemE | -
Protoporphyrinogen-IX:oxygen oxidoreductase | 3 O2 + 2 ProtoporphyrinogenIX <=> 6 H2O + 2 Protoporphyrin | cytosol | 1.3.3.4 | hemY | -
Nicotinate-nucleotide:dimethylbenzimidazole phospho-D-ribosyltransferase | Dimethylbenzimidazole + Nicotinate ribonucleotide => H+ + Niacin + alpha-Ribazole 5'-phosphate | cytosol | 2.4.2.21 | - | -
alpha-ribazole 5-phosphate phosphatase | H2O + alpha-Ribazole 5'-phosphate => alpha-Ribazole + Phosphate | cytosol | 3.1.3.73 | - | -
Adenosylcobalamin 5'-phosphate synthase | alpha-Ribazole + Adenosylcobinamide-GDP => H+ + GMP + Calomide | cytosol | 2.7.8.26 | - | -
S-Adenosyl-L-methionine:uroporphyrin-III C-methyltransferase | NAD + Precorrin 2 => NADH + Sirohydrochlorin + 2 H+ | cytosol | 1.3.1.76 | - | -
S-Adenosyl-L-methionine:uroporphyrin-III C-methyltransferase | Fe2+ + Sirohydrochlorin => 2 H+ + Siroheme | cytosol | 4.99.1.4 | - | -
protoheme ferro-lyase (protoporphyrin-forming) | 2 H+ + Heme => Protoporphyrin + Fe2+ | cytosol | 4.99.1.1 | - | -
Coproporphyrinogen:oxygen oxidoreductase(decarboxylating) | 2 H2O + ProtoporphyrinogenIX + 2 CO2 => O2 + 2 H+ + CoproporphyrinogenIII | cytosol | 1.3.3.3 | - | -
ATP:cobinamide Cobeta-adenosyltransferase | ATP + Cobinamide + H+ => Adenosyl cobinamide + Triphosphate | cytosol | 2.5.1.17 | - | -
Adenosyl cobinamide kinase | ATP + Adenosyl cobinamide => Adenosyl cobinamide phosphate + ADP + H+ | cytosol | 2.7.1.156 | - | -
Adenosyl cobinamide phosphate guanyltransferase | Adenosyl cobinamide phosphate + GTP => PPi + Adenosylcobinamide-GDP + H+ | cytosol | 2.7.7.62 | - | -
L-Glutamate:tRNA(Glu) ligase (AMP-forming) | ATP + L-Glutamate + tRNA-Glu => PPi + AMP + H+ + L-Glutamyl-tRNA-Glu | cytosol | 6.1.1.24, 6.1.1.17 | gltX | -
L-glutamate-semialdehyde: NADP+ oxidoreductase(L-glutamyl-tRNA(Glu)-forming) | NADPH + H+ + L-Glutamyl-tRNA-Glu <=> NADP + L-Glutamate1-semialdehyde + tRNA-Glu | cytosol | 1.2.1.70 | hemA | -

Genes: hemE, hemC, D3P10_RS05765, gltX, hemB, hemY, hemA

Subsystem: Porphyrin and chlorophyll metabolism